One subsystem of Lactobacillus reuteri DSM 20016 (Tjmoutinho/Lactobacillus), a genome-scale metabolic model of Limosilactobacillus reuteri subsp. reuteri JCM 1112 = DSM 20016: 48 reactions and 37 genes.
The model file names no subsystems; reactions are grouped by the subsystem or pathway that their identifiers have in BiGG, VMH, KEGG or MetaCyc, so a group may be only a fragment of its pathway.

- ATP + CMP + H+ <=> ADP + CDP in the cytosol. ATP:CMP phosphotransferase (EC 2.7.4.14, 2.7.4.25), encoded by 557436_._4_._peg_._776.
- CDP + trdrd => H2O + dCDP + trdox in the cytosol. 2'-Deoxycytidine diphosphate:oxidized-thioredoxin 2'-oxidoreductase (EC 1.17.4.1), encoded by 557436_._4_._peg_._1780 and 557436_._4_._peg_._331 and 557436_._4_._peg_._332.
- ATP + dCDP <=> ADP + dCTP in the cytosol. ATP:dCDP phosphotransferase (EC 2.7.4.6), encoded by 557436_._4_._peg_._210.
- ATP + H+ + dCMP <=> ADP + dCDP in the cytosol. ATP:dCMP phosphotransferase (EC 2.7.4.14, 2.7.4.25), encoded by 557436_._4_._peg_._776.
- NADPH + H+ + trdox <=> NADP + trdrd in the cytosol. NADPH:oxidized-thioredoxin oxidoreductase (EC 1.6.4.5, 1.8.1.9), encoded by 557436_._4_._peg_._1675 or 557436_._4_._peg_._386.
- CTP + trdrd => H2O + dCTP + trdox in the cytosol. 2'-Deoxyuridine 5'-triphosphate:oxydized-thioredoxin 2'-oxidoreductase (EC 1.17.4.2), encoded by 557436_._4_._peg_._1331.
- UTP + trdrd => H2O + dUTP + trdox in the cytosol. 2'-Deoxyuridine 5'-triphosphate:oxydized-thioredoxin 2'-oxidoreductase (EC 1.17.4.2), encoded by 557436_._4_._peg_._1331.
- ATP + dUDP <=> ADP + dUTP in the cytosol. ATP:dUDP phosphotransferase (EC 2.7.4.6), encoded by 557436_._4_._peg_._210.
- H2O + dUTP => PPi + 2 H+ + dUMP in the cytosol. dUTP nucleotidohydrolase (EC 3.6.1.19, 3.6.1.23), encoded by 557436_._4_._peg_._308.
- ATP + Deoxyuridine <=> ADP + H+ + dUMP in the cytosol. ATP:deoxyuridine 5'-phosphotransferase (EC 2.7.1.21), encoded by 557436_._4_._peg_._467.
- ATP + H+ + dUMP <=> ADP + dUDP in the cytosol. ATP:dUMP phosphotransferase (EC 2.7.4.4, 2.7.4.9), encoded by 557436_._4_._peg_._1187 or 557436_._4_._peg_._1656.
- H2O + dUMP => Phosphate + Deoxyuridine in the cytosol. 2'-Deoxyuridine 5'-monophosphate phosphohydrolase (EC 3.1.3.5), encoded by 557436_._4_._peg_._1038.
- Phosphate + Deoxyuridine <=> Uracil + deoxyribose-1-phosphate in the cytosol. deoxyuridine:orthophosphate 2-deoxy-D-ribosyltransferase (EC 2.4.2.1, 2.4.2.23, 2.4.2.3), encoded by 557436_._4_._peg_._120 or 557436_._4_._peg_._119.
- Uracil + ribose-5-phosphate => H2O + Pseudouridine 5'-phosphate in the cytosol. uracil hydro-lyase (adding D-ribose 5-phosphate;pseudouridine-5'-phosphate-forming) (EC 3.2.-.-, 4.2.1.70), encoded by 557436_._4_._peg_._771 and 557436_._4_._peg_._938.
- Uracil + PRPP => PPi + H+ + UMP in the cytosol. UMP:diphosphate phospho-alpha-D-ribosyltransferase (EC 2.4.2.9), encoded by 557436_._4_._peg_._472 and 557436_._4_._peg_._75.
- H2O + UMP => Phosphate + Uridine in the cytosol. Uridine 5'-monophosphate phosphohydrolase (EC 3.1.3.5), encoded by 557436_._4_._peg_._1038.
- Phosphate + Uridine <=> Uracil + Ribose 1-phosphate in the cytosol. Uridine:phosphate alpha-D-ribosyltransferase (EC 2.4.2.2, 2.4.2.3), encoded by 557436_._4_._peg_._119.
- Phosphate + Cytidine <=> Cytosine + Ribose 1-phosphate in the cytosol. Cytidine:orthophosphate alpha-D-ribosyltransferase (EC 2.4.2.2), encoded by 557436_._4_._peg_._119.
- H2O + H+ + Cytosine => NH3 + Uracil in the cytosol. Cytosine aminohydrolase (EC 3.5.4.1), encoded by 557436_._4_._peg_._267.
- GTP + Uridine <=> GDP + H+ + UMP in the cytosol. GTP:uridine 5'-phosphotransferase (EC 2.7.1.48), encoded by 557436_._4_._peg_._1228.
- ATP + H+ + UMP <=> ADP + UDP in the cytosol. ATP:UMP phosphotransferase (EC 2.7.4.14, 2.7.4.22, 2.7.4.4), encoded by 557436_._4_._peg_._1477 or (557436_._4_._peg_._1187 or 557436_._4_._peg_._1656).
- ATP + Uridine <=> ADP + H+ + UMP in the cytosol. ATP:uridine 5'-phosphotransferase (EC 2.7.1.48), encoded by 557436_._4_._peg_._1228.
- ITP + Uridine <=> H+ + IDP + UMP in the cytosol. ITP:uridine 5'-phosphotransferase (EC 2.7.1.48), encoded by 557436_._4_._peg_._1228.
- ITP + Cytidine <=> CMP + H+ + IDP in the cytosol. ITP:cytidine 5'-phosphotransferase (EC 2.7.1.48), encoded by 557436_._4_._peg_._776.
- 5-10-Methylenetetrahydrofolate + dUMP => dTMP + Dihydrofolate in the cytosol. 5,10-Methylenetetrahydrofolate:dUMP C-methyltransferase (EC 2.1.1.45), encoded by 557436_._4_._peg_._783.
- H2O + dTMP => Phosphate + Thymidine in the cytosol. Thymidylate 5'-phosphohydrolase (EC 3.1.3.35, 3.1.3.5), encoded by 557436_._4_._peg_._1038.
- ATP + Thymidine <=> ADP + H+ + dTMP in the cytosol. ATP:thymidine 5'-phosphotransferase (EC 2.7.1.21), encoded by 557436_._4_._peg_._467.
- ATP + H+ + dTMP <=> ADP + dTDP in the cytosol. ATP:dTMP phosphotransferase (EC 2.7.4.12, 2.7.4.13, 2.7.4.9), encoded by 557436_._4_._peg_._339.
- ATP + dTDP <=> ADP + TTP in the cytosol. ATP:dTDP phosphotransferase (EC 2.7.4.6), encoded by 557436_._4_._peg_._210.
- UDP + trdrd => H2O + dUDP + trdox in the cytosol. 2'-Deoxyuridine 5'-diphosphate:oxidized-thioredoxin 2'-oxidoreductase (EC 1.17.4.1), encoded by 557436_._4_._peg_._1780 and 557436_._4_._peg_._331 and 557436_._4_._peg_._332.
- ATP + CDP <=> ADP + CTP in the cytosol. ATP:CDP phosphotransferase (EC 2.7.4.6), encoded by 557436_._4_._peg_._210.
- ATP + NH3 + UTP <=> ADP + Phosphate + CTP + 2 H+ in the cytosol. UTP:ammonia ligase(ADP-forming) (EC 6.3.4.2), encoded by 557436_._4_._peg_._239 or 557436_._4_._peg_._745.
- H2O + dCMP => Phosphate + Deoxycytidine in the cytosol. 2'-Deoxycytidine 5'-monophosphate phosphohydrolase (EC 3.1.3.-, 3.1.3.5), encoded by 557436_._4_._peg_._1038.
- H2O + H+ + Deoxycytidine => NH3 + Deoxyuridine in the cytosol. Deoxycytidine aminohydrolase (EC 3.5.4.14, 3.5.4.5), encoded by 557436_._4_._peg_._1195.
- H2O + H+ + dCMP => NH3 + dUMP in the cytosol. dCMP aminohydrolase (EC 3.5.4.12), encoded by 557436_._4_._peg_._659.
- PRPP + Orotate => PPi + H+ + Orotidylic acid in the cytosol. Orotidine-5'-phosphate:diphosphate phospho-alpha-D-ribosyl-transferase (EC 2.4.2.10), encoded by 557436_._4_._peg_._133 or 557436_._4_._peg_._147.
- H+ + Orotidylic acid => CO2 + UMP in the cytosol. orotidine-5'-phosphate carboxy-lyase (UMP-forming) (EC 4.1.1.23), encoded by 557436_._4_._peg_._132.
- H2O + S-Dihydroorotate <=> H+ + N-Carbamoyl-L-aspartate in the cytosol. (S)-Dihydroorotate amidohydrolase (EC 3.5.2.3), encoded by 557436_._4_._peg_._130.
- H2O + CMP => Phosphate + Cytidine in the cytosol. Cytidine-5'-monophosphate phosphohydrolase (EC 3.1.3.5, 3.1.3.91), encoded by 557436_._4_._peg_._1038.
- GTP + Cytidine <=> GDP + CMP + H+ in the cytosol. GTP:cytidine 5'-phosphotransferase (EC 2.7.1.-, 2.7.1.48), encoded by 557436_._4_._peg_._1228.
- ATP + Cytidine <=> ADP + CMP + H+ in the cytosol. ATP:cytidine 5'-phosphotransferase (EC 2.7.1.-, 2.7.1.213, 2.7.1.48), encoded by 557436_._4_._peg_._1228.
- UTP + Cytidine <=> UDP + CMP + H+ in the cytosol. UTP:cytidine 5'-phosphotransferase (EC 2.7.1.48), encoded by 557436_._4_._peg_._1228.
- H2O + H+ + Cytidine => NH3 + Uridine in the cytosol. Cytidine aminohydrolase (EC 3.5.4.5), encoded by 557436_._4_._peg_._1195.
- H2O + H+ + 5-Methylcytosine => NH3 + Thymine in the cytosol. 5-Methylcytosine aminohydrolase (EC 3.5.4.1), encoded by 557436_._4_._peg_._267.
- H2O + 2 ATP + L-Glutamine + H2CO3 => 2 ADP + Phosphate + L-Glutamate + 2 H+ + Carbamoylphosphate in the cytosol. hydrogen-carbonate:L-glutamine amido-ligase (ADP-forming, carbamate-phosphorylating) (EC 6.3.5.5), encoded by (557436_._4_._peg_._89 or 557436_._4_._peg_._940) and (557436_._4_._peg_._90 or 557436_._4_._peg_._939).
- L-Aspartate + Carbamoylphosphate => Phosphate + H+ + N-Carbamoyl-L-aspartate in the cytosol. Carbamoyl-phosphate:L-aspartate carbamoyltransferase (EC 2.1.3.2), encoded by 557436_._4_._peg_._129.
- ATP + UDP <=> ADP + UTP in the cytosol. ATP:UDP phosphotransferase (EC 2.7.4.6), encoded by 557436_._4_._peg_._210.
- H2O + ATP + L-Glutamine + UTP => ADP + Phosphate + L-Glutamate + CTP + 2 H+ in the cytosol. UTP:L-glutamine amido-ligase (ADP-forming) (EC 6.3.4.2), encoded by 557436_._4_._peg_._239 or 557436_._4_._peg_._745.

Subsystem: Pyrimidine metabolism